1308.1128 (emmamglass/ProbioticsAndWomensHealth): Fatty acid biosynthesis
Organism: Streptococcus thermophilus
37 reactions and 11 genes.
The model file names no subsystems; reactions are grouped by the subsystem or pathway that their identifiers have in BiGG, VMH, KEGG or MetaCyc, so a group may be only a fragment of its pathway.
Identifiers like stc:str0390 are KEGG genes, often of other species, which seem to stand in for this genome's matching genes.

1. Fatty-Acid Synthase, EC 2.3.1.85, 2.3.1.86, 4.2.1.58
   (R)-3-Hydroxyoctanoyl-[acyl-carrier protein] ⇌ (2E)-Octenoyl-[acp] + H2O  (cytosol)
   Genes: stc:str0390

2. Trans Oct-2-Enoyl-[Acp] Reductase, EC 1.3.1.9, 2.3.1.86
   Octanoyl-ACP + NAD ⇌ NADH + H+ + (2E)-Octenoyl-[acp]  (cytosol)
   Genes: stc:str0385

3. Fatty-Acid Synthase, EC 2.3.1.85, 2.3.1.86, 4.2.1.58
   D-3-Hydroxyhexanoyl-[acp] ⇌ (2E)-Hexenoyl-[acp] + H2O  (cytosol)
   Genes: stc:str0390

4. Trans Hex-2-Enoyl-[Acp]-Reductase, EC 1.3.1.9, 2.3.1.86
   Hexanoyl-ACP + NAD ⇌ NADH + H+ + (2E)-Hexenoyl-[acp]  (cytosol)
   Genes: stc:str0385

5. Fatty-Acid Synthase, EC 2.3.1.85, 2.3.1.86, 4.2.1.58
   (R)-3-Hydroxydecanoyl-[acyl-carrier protein] ⇌ (2E)-Decenoyl-[acp] + H2O + H+  (cytosol)
   Genes: stc:str0390

6. 2enoyl-acp reductase (c10:0), EC 1.3.1.9, 2.3.1.86
   Decanoyl-ACP + NAD ⇌ NADH + 2 H+ + (2E)-Decenoyl-[acp]  (cytosol)
   Genes: stc:str0385

7. decenoyl-[acyl-carrier-protein] delta2-trans-delta3-cis-isomerase, EC 5.3.3.14
   (2E)-Decenoyl-[acp] ⇌ cis-3-Decenoyl-[acyl-carrier protein]  (cytosol)
   Genes: stl:stu0380

8. Crotonoyl-[Acyl-Carrier-Protein] Hydratase, EC 4.2.1.58
   (R)-3-Hydroxybutanoyl-[acyl-carrier protein] ⇌ But-2-enoyl-[acyl-carrier protein] + H2O  (cytosol)
   Genes: stc:str0390

9. 2enoyl-acp reductase (c4:0), EC 1.3.1.9, 2.3.1.86
   Butyryl-ACP + NAD ⇌ NADH + 2 H+ + But-2-enoyl-[acyl-carrier protein]  (cytosol)
   Genes: stc:str0385

10. Fatty-Acid Synthase, EC 2.3.1.85, 2.3.1.86, 4.2.1.58
   D-3-Hydroxydodecanoyl-[acp] ⇌ (2E)-Dodecenoyl-[acp] + H2O  (cytosol)
   Genes: stc:str0390

11. Trans Dodec-2-Enoyl-[Acp] Reductase, EC 1.3.1.9, 2.3.1.86
   Dodecanoyl-ACP + NAD ⇌ NADH + 2 H+ + (2E)-Dodecenoyl-[acp]  (cytosol)
   Genes: stc:str0385

12. Fatty-Acid Synthase, EC 2.3.1.85, 2.3.1.86, 4.2.1.59
   HMA ⇌ (2E)-Tetradecenoyl-[acp] + H2O  (cytosol)
   Genes: stc:str0390

13. C-acyltransferase(decarboxylating, oxoacyl- and enoyl-reducing), EC 1.3.1.9, 2.3.1.86
   Myristoyl-ACP + NAD ⇌ NADH + 2 H+ + (2E)-Tetradecenoyl-[acp]  (cytosol)
   Genes: stc:str0385

14. Fatty-Acid Synthase, EC 2.3.1.85, 2.3.1.86, 4.2.1.61
   R-3-hydroxypalmitoyl-acyl-carrierprotein- + 2 H+ ⇌ (2E)-Hexadecenoyl-[acp] + H2O  (cytosol)
   Genes: stc:str0390

15. 2enoyl-acp reductase (c16:0), EC 1.3.1.9, 2.3.1.86
   hexadecanoyl-acp + NAD ⇌ NADH + H+ + (2E)-Hexadecenoyl-[acp]  (cytosol)
   Genes: stc:str0385

16. ACCOACr, EC 6.4.1.2
   ATP + Acetyl-CoA + H2CO3 → ADP + Phosphate + H+ + Malonyl-CoA  (cytosol)
   Genes: stl:stu0393 or stc:str0391 or stc:str0392 or stl:stu0389

17. FabD, EC 2.3.1.39, 2.3.1.85, 2.3.1.86
   Malonyl-CoA + ACP + H+ ⇌ Malonyl-acyl-carrierprotein- + CoA  (cytosol)
   Genes: ste:STER_0432

18. 3-oxo-hexanoyl-[acyl-carrier protein] synthase, EC 2.3.1.179, 2.3.1.180, 2.3.1.41
   Butyryl-ACP + Malonyl-acyl-carrierprotein- ⇌ CO2 + 3-Oxohexanoyl-[acp] + ACP  (cytosol)
   Genes: stc:str0388

19. 3-Hydroxyhexanoyl-[Acyl-Carrier Protein] Reductase, EC 1.1.1.100, 2.3.1.85, 2.3.1.86
   NADP + D-3-Hydroxyhexanoyl-[acp] ⇌ 3-Oxohexanoyl-[acp] + NADPH  (cytosol)
   Genes: stc:str0387

20. Fatty-Acyl-Acp Hydrolase (N-C8:0), EC 3.1.2.-, 3.1.2.14
   H2O + Octanoyl-ACP ⇌ octanoate + H+ + ACP  (cytosol)
   Genes: stc:str1235

21. Fatty-Acyl-Acp Hydrolase (N-C10:0), EC 3.1.2.-, 3.1.2.14
   H2O + Decanoyl-ACP ⇌ Decanoate + H+ + ACP  (cytosol)
   Genes: stc:str1235

22. 3.1.2.21-RXN, EC 3.1.2.14
   H2O + Dodecanoyl-ACP ⇌ ddca + H+ + ACP  (cytosol)
   Genes: stc:str1235

23. 3-oxoacyl-[acyl-carrier-protein] synthase, EC 2.3.1.179, 2.3.1.180, 2.3.1.41
   Myristoyl-ACP + Malonyl-acyl-carrierprotein- ⇌ CO2 + 3-oxohexadecanoyl-acp + ACP  (cytosol)
   Genes: stc:str0388

24. (3R)-3-Hydroxypalmitoyl-[acyl-carrier-protein]:NADP+ oxidoreductase, EC 1.1.1.100, 2.3.1.85, 2.3.1.86
   NADP + 2 H+ + R-3-hydroxypalmitoyl-acyl-carrierprotein- ⇌ 3-oxohexadecanoyl-acp + NADPH  (cytosol)
   Genes: stc:str0387

25. 3-oxo-decanoyl-[acyl-carrier protein] synthase, EC 2.3.1.179, 2.3.1.180, 2.3.1.41
   Octanoyl-ACP + Malonyl-acyl-carrierprotein- ⇌ CO2 + 3-oxodecanoyl-acp + ACP  (cytosol)
   Genes: stc:str0388

26. (3R)-3-Hydroxydecanoyl-[acyl-carrier-protein]:NADP+ oxidoreductase, EC 1.1.1.100, 2.3.1.85, 2.3.1.86
   NADP + (R)-3-Hydroxydecanoyl-[acyl-carrier protein] ⇌ 3-oxodecanoyl-acp + NADPH + H+  (cytosol)
   Genes: stc:str0387

27. Beta-Ketoacyl-Acp Synthetase, EC 2.3.1.179, 2.3.1.180, 2.3.1.41
   Dodecanoyl-ACP + Malonyl-acyl-carrierprotein- ⇌ CO2 + 3-oxotetradecanoyl-acp + ACP  (cytosol)
   Genes: stc:str0388

28. 3-Oxo-Meristoyl-[Acyl-Carrier Protein] Reductase, EC 1.1.1.100, 2.3.1.85, 2.3.1.86
   NADP + HMA ⇌ 3-oxotetradecanoyl-acp + NADPH  (cytosol)
   Genes: stc:str0387

29. 3-oxo-octanoyl-[acyl-carrier protein] synthase, EC 2.3.1.179, 2.3.1.180, 2.3.1.41
   H+ + Hexanoyl-ACP + Malonyl-acyl-carrierprotein- ⇌ CO2 + 3-oxooctanoyl-acp + ACP  (cytosol)
   Genes: stc:str0388

30. (3R)-3-Hydroxyoctanoyl-[acyl-carrier-protein]:NADP+ oxidoreductase, EC 1.1.1.100, 2.3.1.85, 2.3.1.86
   NADP + (R)-3-Hydroxyoctanoyl-[acyl-carrier protein] ⇌ 3-oxooctanoyl-acp + NADPH + H+  (cytosol)
   Genes: stc:str0387

31. Acetoacetyl-[Acyl-Carrier Protein] Synthase, EC 2.3.1.179, 2.3.1.180, 2.3.1.41
   Acetyl-ACP + Malonyl-acyl-carrierprotein- ⇌ CO2 + Acetoacetyl-ACP + ACP  (cytosol)
   Genes: stc:str0388

32. (3R)-3-Hydroxybutanoyl-[acyl-carrier protein]:NADP+ oxidoreductase, EC 1.1.1.100, 2.3.1.85, 2.3.1.86
   NADP + (R)-3-Hydroxybutanoyl-[acyl-carrier protein] ⇌ Acetoacetyl-ACP + NADPH  (cytosol)
   Genes: stc:str0387

33. 3-oxo-dodecanoyl-[acyl-carrier protein] synthase, EC 2.3.1.179, 2.3.1.180, 2.3.1.41
   Decanoyl-ACP + Malonyl-acyl-carrierprotein- ⇌ CO2 + 3-oxododecanoyl-acp + ACP  (cytosol)
   Genes: stc:str0388

34. 3-Oxo-Dodecanoyl-[Acyl-Carrier Protein] Reductase, EC 1.1.1.100, 2.3.1.85, 2.3.1.86
   NADP + D-3-Hydroxydodecanoyl-[acp] ⇌ 3-oxododecanoyl-acp + NADPH  (cytosol)
   Genes: stc:str0387

35. 3-Oxoacyl-[Acyl-Carrier-Protein] Synthase Homolog, EC 2.3.1.-, 2.3.1.179, 2.3.1.41
   H+ + hexadecanoyl-acp + Malonyl-acyl-carrierprotein- ⇌ 3-Oxostearoyl-[acp] + CO2 + ACP  (cytosol)
   Genes: stc:str0388

36. acetyl-CoA:[acyl-carrier-protein] S-acetyltransferase, EC 2.3.1.179, 2.3.1.180, 2.3.1.38
   Acetyl-CoA + ACP ⇌ CoA + Acetyl-ACP  (cytosol)

37. Oleoyl-[acyl-carrier-protein] hydrolase, EC 2.3.1.85, 3.1.2.14
   H2O + hexadecanoyl-acp ⇌ Palmitate + ACP  (cytosol)